Tetrahydrobiopterin metabolism in Cronobacter sakazakii 680
Subsystem of AGORA2 Cronobacter sakazakii 680, a genome-scale metabolic model of Cronobacter sakazakii 680, version 2.01. It holds 3 reactions and 2 genes.

- 6,7-dihydrobiopterin + H+ + NADH => NAD+ + 5,6,7,8-tetrahydrobiopterin in the cytosol. 6, 7-Dihydropteridine Reductase (EC 1.5.1.34), encoded by BN126_RS15565.
- GTP + H2O => 7,8-dihydroneopterin 3-triphosphate(4-) + Formate + H+ in the cytosol. GTP Cyclohydrolase I (EC 3.5.4.16), encoded by BN126_RS04445.
- 6,7-dihydrobiopterin + H+ + NADPH => NADP+ + 5,6,7,8-tetrahydrobiopterin in the cytosol. NADPH:6, 7-Dihydropteridine Oxidoreductase Ec:1.5.1.34, encoded by BN126_RS15565.